A KEGG organism pathway
Organism: Trueperella pyogenes TP8 (Prokaryotes > Bacteria > Actinomycetota > Trueperella)
Genes are placed on KEGG's reference pathway by orthology. The organism may not use every step.

## Reaction sequence 1
(1) D-Fructose 6-phosphate => D-Glucosamine 6-phosphate. L-Glutamine + D-Fructose 6-phosphate <=> L-Glutamate + D-Glucosamine 6-phosphate (R00768, EC 2.6.1.16). Catalysed by glutamine---fructose-6-phosphate transaminase (isomerizing): X956_03210.
(2) D-Glucosamine 6-phosphate <=> alpha-D-Glucosamine 1-phosphate. alpha-D-Glucosamine 1-phosphate <=> D-Glucosamine 6-phosphate (R02060, EC 5.4.2.10). Catalysed by phosphoglucosamine mutase: X956_03200.
(3) alpha-D-Glucosamine 1-phosphate => N-Acetyl-alpha-D-glucosamine 1-phosphate. Acetyl-CoA + alpha-D-Glucosamine 1-phosphate <=> CoA + N-Acetyl-alpha-D-glucosamine 1-phosphate (R05332, EC 2.3.1.157). Catalysed by bifunctional UDP-N-acetylglucosamine pyrophosphorylase / glucosamine-1-phosphate N-acetyltransferase: glmU (X956_01905).
(4) N-Acetyl-alpha-D-glucosamine 1-phosphate => UDP-N-acetyl-alpha-D-glucosamine. UTP + N-Acetyl-alpha-D-glucosamine 1-phosphate <=> Diphosphate + UDP-N-acetyl-alpha-D-glucosamine (R00416, EC 2.7.7.23). Catalysed by bifunctional UDP-N-acetylglucosamine pyrophosphorylase / glucosamine-1-phosphate N-acetyltransferase: glmU.
(5) UDP-N-acetyl-alpha-D-glucosamine => UDP-N-acetyl-3-(1-carboxyvinyl)-D-glucosamine. Phosphoenolpyruvate + UDP-N-acetyl-alpha-D-glucosamine <=> UDP-N-acetyl-3-(1-carboxyvinyl)-D-glucosamine + Orthophosphate (R00660, EC 2.5.1.7). Catalysed by UDP-N-acetylglucosamine 1-carboxyvinyltransferase: X956_04380.
(6) UDP-N-acetyl-3-(1-carboxyvinyl)-D-glucosamine => UDP-N-acetylmuramate. UDP-N-acetylmuramate + NAD+ <=> UDP-N-acetyl-3-(1-carboxyvinyl)-D-glucosamine + NADH + H+ (R03191, EC 1.3.1.98). Catalysed by UDP-N-acetylmuramate dehydrogenase: X956_02830. Alternatively: UDP-N-acetylmuramate + NADP+ <=> UDP-N-acetyl-3-(1-carboxyvinyl)-D-glucosamine + NADPH + H+ (R03192, EC 1.3.1.98). Catalysed by UDP-N-acetylmuramate dehydrogenase: X956_02830.

## Reaction sequence 2
(1) D-Fructose 6-phosphate <=> D-Mannose 6-phosphate. D-Mannose 6-phosphate <=> D-Fructose 6-phosphate (R00772, EC 5.3.1.8). Catalysed by mannose-6-phosphate isomerase: X956_01410.
(2) D-Mannose 6-phosphate <=> D-Mannose 1-phosphate (R01818, EC 5.4.2.8). Catalysed by phosphomannomutase: X956_03760.
(3) D-Mannose 1-phosphate <=> GDP-mannose. GTP + D-Mannose 1-phosphate <=> Diphosphate + GDP-mannose (R00885, EC 2.7.7.13). Catalysed by mannose-1-phosphate guanylyltransferase: X956_03705.

## Reaction sequence 3
(1) alpha-D-Galactose => alpha-D-Galactose 1-phosphate. ATP + alpha-D-Galactose <=> ADP + alpha-D-Galactose 1-phosphate (R01092, EC 2.7.1.6). Catalysed by galactokinase: X956_10115.
(2) alpha-D-Galactose 1-phosphate <=> UDP-alpha-D-galactose. UDP-glucose + alpha-D-Galactose 1-phosphate <=> D-Glucose 1-phosphate + UDP-alpha-D-galactose (R00955, EC 2.7.7.12). Catalysed by UDPglucose--hexose-1-phosphate uridylyltransferase: X956_00610.

## Reaction sequence 4 (genes listed for only part of it)
(1) alpha-D-Glucose => alpha-D-Glucose 6-phosphate. ATP + alpha-D-Glucose <=> ADP + alpha-D-Glucose 6-phosphate (R01786, EC 2.7.1.2). Catalysed by glucokinase: X956_08170, X956_00645, X956_09600. Alternatively: Polyphosphate + alpha-D-Glucose <=> Polyphosphate + alpha-D-Glucose 6-phosphate (R02189, EC 2.7.1.63). Catalysed by polyphosphate glucokinase: X956_06355, X956_03145.
(2) alpha-D-Glucose 6-phosphate <=> D-Glucose 1-phosphate. D-Glucose 1-phosphate <=> alpha-D-Glucose 6-phosphate (R00959, EC 5.4.2.2). Catalysed by phosphoglucomutase: X956_00865.
(3) D-Glucose 1-phosphate <=> UDP-glucose. Reaction R00289. No gene is listed for this step.

## Further reactions
- UDP-glucose <=> UDP-alpha-D-galactose (R00291, EC 5.1.3.2). Catalysed by UDP-glucose 4-epimerase: X956_05090.
- D-Glucosamine 6-phosphate => D-Fructose 6-phosphate. D-Glucosamine 6-phosphate + H2O <=> D-Fructose 6-phosphate + Ammonia (R00765, EC 3.5.99.6). Catalysed by glucosamine-6-phosphate deaminase: X956_08100.
- UDP-N-acetyl-alpha-D-glucosamine <=> UDP-N-acetyl-D-mannosamine (R00420, EC 5.1.3.14). Catalysed by UDP-N-acetylglucosamine 2-epimerase (non-hydrolysing): X956_02615.
- N-Acetyl-D-mannosamine 6-phosphate <=> N-Acetyl-D-glucosamine 6-phosphate. N-Acetyl-D-glucosamine 6-phosphate <=> N-Acetyl-D-mannosamine 6-phosphate (R02087, EC 5.1.3.9). Catalysed by N-acylglucosamine-6-phosphate 2-epimerase: X956_08105, X956_08175.
- N-Acetyl-D-glucosamine 6-phosphate => D-Glucosamine 6-phosphate. N-Acetyl-D-glucosamine 6-phosphate + H2O <=> D-Glucosamine 6-phosphate + Acetate (R02059, EC 3.5.1.25). Catalysed by N-acetylglucosamine-6-phosphate deacetylase: X956_08095.
- N-Acetyl-D-glucosamine => N-Acetyl-D-glucosamine 6-phosphate. Protein N(pi)-phospho-L-histidine + N-Acetyl-D-glucosamine <=> Protein histidine + N-Acetyl-D-glucosamine 6-phosphate (R05199, EC 2.7.1.193). Catalysed by sugar PTS system EIIA component: X956_01675; N-acetylglucosamine PTS system EIICBA or EIICB component: X956_01670.
- Chitobiose => N-Acetyl-D-glucosamine. Chitobiose + H2O <=> 2 N-Acetyl-D-glucosamine (R00022, EC 3.2.1.52). Catalysed by beta-N-acetylhexosaminidase: X956_07255; hexosaminidase: X956_08865, X956_07735.
- N-Acetylmuramate => N-Acetylmuramic acid 6-phosphate. N-Acetylmuramate + Protein N(pi)-phospho-L-histidine <=> N-Acetylmuramic acid 6-phosphate + Protein histidine (R08559, EC 2.7.1.192). Catalysed by sugar PTS system EIIA component: X956_01675.
- alpha-D-Glucose 6-phosphate <=> beta-D-Fructose 6-phosphate (R02740, EC 5.3.1.9). Catalysed by glucose-6-phosphate isomerase: X956_03545.
- alpha-D-Glucose 6-phosphate <=> D-Fructose 6-phosphate (R13199, EC 5.3.1.9). Catalysed by glucose-6-phosphate isomerase: X956_03545.
- D-Glucose 1-phosphate <=> ADP-glucose. ATP + D-Glucose 1-phosphate <=> Diphosphate + ADP-glucose (R00948, EC 2.7.7.27). Catalysed by glucose-1-phosphate adenylyltransferase: X956_05275.
- D-Fructose => D-Fructose 6-phosphate. ATP + D-Fructose <=> ADP + D-Fructose 6-phosphate (R00760, EC 2.7.1.4). Catalysed by fructokinase: X956_02050, X956_04745.
- D-Glucose => alpha-D-Glucose 6-phosphate. Protein N(pi)-phospho-L-histidine + D-Glucose <=> Protein histidine + alpha-D-Glucose 6-phosphate (R02738, EC 2.7.1.199). Catalysed by sugar PTS system EIIA component: X956_01675.

## Other genes on the map
- X956_02570: acetylglucosamine-1-phosphate uridylyltransferase [K13018; EC 2.3.1.201]

Name of this pathway: Amino sugar and nucleotide sugar metabolism - Trueperella pyogenes TP8
KEGG pathway tpyo00520
Class: Metabolism > Glycan biosynthesis and metabolism

## Modules complete in this genome
- UDP-Gal biosynthesis, Gal => UDP-Gal (M00554)
- UDP-GlcNAc biosynthesis, prokaryotes, Fru-6P => UDP-GlcNAc (M00909)
- UDP-MurNAc biosynthesis, Fru-6P => UDP-MurNAc (M00995)
- GDP-Man biosynthesis, Fru-6P => GDP-Man (M01000)
